HMR2 (ImNotaGit/MTA): Terpenoid backbone biosynthesis
Organism: Homo sapiens
17 reactions and 15 genes.

reaction | equation | compartment | EC | gene rule | PMID
HMR_1573 | acetoacetyl-CoA + acetyl-CoA + H2O => CoA + HMG-CoA | mitochondria | 2.3.3.10 | HMGCS1 or HMGCS2 | -
HMR_6901 | farnesyl-PP + 7 isopentenyl-pPP => all-trans-decaprenyl-diphosphate + 7 PPi | cytosol | 2.5.1.91 | PDSS1 or PDSS2 | -
HMR_6903 | 4-hydroxybenzoate + all-trans-decaprenyl-diphosphate => 3-decaprenyl-4-hydroxybenzoate + PPi | mitochondria | 2.5.1.39 | COQ2 | -
HMR_6904 | 3-decaprenyl-4-hydroxybenzoate + H+ + NADPH + O2 => 3,4-dihydroxy-5-all-trans-decaprenylbenzoate + H2O + NADP+ | mitochondria | 1.14.13.- | COQ6 | -
HMR_6905 | 3,4-dihydroxy-5-all-trans-decaprenylbenzoate + SAM => 3-methoxy-4-hydroxy-5-all-trans-decaprenylbenzoate + SAH | mitochondria | 2.1.1.114 | COQ3 | -
HMR_6906 | 3-methoxy-4-hydroxy-5-all-trans-decaprenylbenzoate => 2-methoxy-6-(all-trans-decaprenyl)phenol + CO2 | mitochondria | 4.1.1.- | - | -
HMR 6907 | 2-methoxy-6-(all-trans-decaprenyl)phenol + 3 H+ + NADPH + O2 => 2-methoxy-6-all trans-decaprenyl-2-methoxy-1,4-benzoquinol + H2O + NADP+ | mitochondria | 1.14.13.- | COQ6 | -
2-Methoxy-6-Polyprenyl-1, 4-Benzoquinol Methylase | 2-methoxy-6-all trans-decaprenyl-2-methoxy-1,4-benzoquinol + SAM => 6-methoxy-3-methyl-2-all-trans-decaprenyl-1,4-benzoquinol + SAH | mitochondria | 2.1.1.201 | COQ5 | -
HMR 6909 | 6-methoxy-3-methyl-2-all-trans-decaprenyl-1,4-benzoquinol + H+ + NADPH + O2 => 3-demethylubiquinol-10 + H2O + NADP+ | mitochondria | 1.14.-.- | COQ7 | -
3-Demethylubiquinol 3-O-Methyltransferase | 3-demethylubiquinol-10 + SAM => 2 H+ + SAH + ubiquinol | mitochondria | 2.1.1.64 | COQ3 | -
HMR_9722 | H+ + NADH + phylloquinone => NAD+ + phylloquinol | cytosol | 1.6.5.2 | NQO1 | -
HMR_7165 | cysteine => [protein]-L-cysteine + H2O | cytosol | - | - | -
HMR_7166 | [protein]-L-cysteine + farnesyl-PP => PPi + S-farnesyl-protein | cytosol | 2.5.1.58 | CHURC1-FNTB or FNTA or FNTB | -
HMR_7167 | H2O + S-farnesyl-protein => [protein C terminal]-S-farnesyl-L-cysteine | cytosol | 3.4.22.- | - | -
HMR_7168 | [protein C terminal]-S-farnesyl-L-cysteine + SAM => [protein C terminal]-S-farnesyl-L-cysteine-methyl ester + SAH | cytosol | 2.1.1.100 | ICMT | -
HMR_7169 | [protein C terminal]-S-farnesyl-L-cysteine-methyl ester + H2O => farnesylcysteine | cytosol | - | - | -
HMR_7170 | farnesylcysteine + H2O + O2 => 2-trans,6-trans-farnesal + cysteine + H2O2 | cytosol | 1.8.3.5, 1.8.3.6 | PCYOX1 | -